One subsystem of Gut microbiome atlas model msp_0710, a genome-scale metabolic model of [Bacteroides] sp. CAG:927 (metagenomic species pangenome msp_0710): 11 reactions.
The model file names no subsystems; reactions are grouped by the subsystem or pathway that their identifiers have in BiGG, VMH, KEGG or MetaCyc, so a group may be only a fragment of its pathway.

reaction | equation | compartment | EC | gene rule | PMID
L-Arginine carboxy-lyase | L-Arginine + H+ -> CO2 + Agmatine | cytosol | 4.1.1.19 | - | -
Agmatine iminohydrolase | H2O + Agmatine -> NH3 + N-Carbamoylputrescine | cytosol | 3.5.3.12 | - | -
N-Carbamoylputrescine amidohydrolase | H2O + 2 H+ + N-Carbamoylputrescine -> CO2 + NH3 + Putrescine | cytosol | 3.5.1.53 | - | -
Acetyl-CoA:alkane-alpha,omega-diamine N-acetyltransferase | Acetyl-CoA + Putrescine -> CoA + H+ + N-Acetylputrescine | cytosol | 2.3.1.57 | - | -
putrescine:2-oxoglutarate aminotransferase | 2-Oxoglutarate + Putrescine <-> L-Glutamate + 4-Aminobutanal | cytosol | 2.6.1.29, 2.6.1.82 | - | -
N2-Acetyl-L-ornithine amidohydrolase | H2O + N-Acetylornithine -> Acetate + Ornithine | cytosol | 3.5.1.14, 3.5.1.16 | - | -
Carbamoyl-phosphate:L-ornithine carbamoyltransferase | Ornithine + Carbamoylphosphate -> Phosphate + 2 H+ + Citrulline | cytosol | 2.1.3.3 | - | -
Creatinine amidohydrolase | H2O + Creatinine -> Creatine | cytosol | 3.5.2.10 | - | -
ATP:N-acetyl-L-glutamate 5-phosphotransferase | ATP + H+ + N-Acetyl-L-glutamate <-> ADP + n-acetylglutamyl-phosphate | cytosol | 2.7.2.8 | - | -
N-Acetyl-L-glutamate-5-semialdehyde:NADP+ 5-oxidoreductase | NADP + Phosphate + 2-Acetamido-5-oxopentanoate <-> NADPH + n-acetylglutamyl-phosphate | cytosol | 1.2.1.38 | - | -
rxn05124 | H2O + O2 + gamma-L-Glutamylputrescine -> NH3 + H2O2 + gamma-glutamyl-gamma-butyraldehyde | cytosol | 1.4.3.- | - | -

Subsystem: Arginine and proline metabolism